One subsystem of Path2Models BMID000000142672, a genome-scale metabolic model of Sinorhizobium meliloti Rm41: 6 reactions and 20 genes.
The model assigns no subsystems; reactions are grouped by the KEGG pathway of their KEGG reaction, so a group may be only a fragment of its pathway. Arrows are two-way because the pipeline did not curate directions.

1. L-Alanine:NAD+ oxidoreductase (deaminating), EC 1.4.1.1
   H2O + L-alanine zwitterion + NAD(+) ⇌ H(+) + NADH(2-) + NH4(+) + pyruvate  (intracellular)
   Genes: BN406_01362 or BN406_03708 or BN406_04551 or BN406_06798
   KEGG R00396

2. L-glutamate:NAD+ oxidoreductase (deaminating), EC 1.4.1.2, 1.4.1.3, 1.4.1.4
   H2O + NAD(+) + L-glutamate ⇌ H(+) + NADH(2-) + NH4(+) + 2-oxoglutarate  (intracellular)
   Genes: BN406_03115 or BN406_04955 or BN406_02175 or BN406_02296 or BN406_02668 or BN406_02669 or BN406_03087
   KEGG R00243

3. acetyl-CoA:phosphate acetyltransferase, EC 2.3.1.8
   CoA + acetyl phosphate(2-) ⇌ acetyl-CoA(4-) + phosphate  (intracellular)
   Genes: BN406_04093 or BN406_04904 or BN406_05692
   KEGG R00230

4. acetyl-phosphate:sulfite S-acetyltransferase (acyl-phosphate hydrolysing, 2-oxoethyl-forming), EC 2.3.3.15
   acetyl phosphate(2-) + HSO(3)(-) ⇌ sulfoacetaldehyde + phosphate  (intracellular)
   Genes: BN406_04906 or BN406_05694
   KEGG R05651

5. (5-L-glutamyl)-peptide:taurine 5-glutamyltransferase, EC 2.3.2.2
   taurine + (5-L-Glutamyl)-peptide ⇌ a peptide + 5-Glutamyl-taurine  (intracellular)
   Genes: BN406_03773 or BN406_05209
   KEGG R01687

6. ATP:acetate phosphotransferase, EC 2.7.2.1, 2.7.2.15
   acetyl phosphate(2-) + ADP ⇌ acetate + ATP  (intracellular)
   Genes: BN406_04094 or BN406_05808
   KEGG R00315

Genes: BN406_01362, BN406_03708, BN406_04551, BN406_06798, BN406_03115, BN406_04955, BN406_02175, BN406_02296, BN406_02668, BN406_02669, BN406_03087, BN406_04093, BN406_04904, BN406_05692, BN406_04906, BN406_05694, BN406_03773, BN406_05209, BN406_04094, BN406_05808

Subsystem: Taurine and hypotaurine metabolism